One subsystem of AGORA2 Streptococcus intermedius BA1, a genome-scale metabolic model of Streptococcus intermedius BA1, version 2.01: 3 reactions and 5 genes.

1. O-Acylcarnitine acylhydrolase
   H2O + O-Acylcarnitine ⇌ R total + L-Carnitine + H+  (cytosol)
   Genes: D593_RS02975

2. Acetyl Coenzyme A Acp Transacylase, EC 2.3.1.38
   acyl carrier protein + Acetyl-CoA ⇌ Acetyl-ACP + CoA  (cytosol)
   Genes: D593_RS01525 and D593_RS01550

3. Palmitoyl-CoA:retinol O-acyltransferase
   O2 + Palmitoyl-CoA (n-C16:0CoA) + All-trans-Retinol → Retinyl Palmitate + CoA + H2O  (cytosol)
   Genes: D593_RS05660 or WP_009568902.1

Genes: D593_RS02975, D593_RS01525, D593_RS01550, D593_RS05660, WP_009568902.1

Subsystem: Fatty acid oxidation